One subsystem of AGORA2 Actinomyces sp ph3, a genome-scale metabolic model of Actinomyces sp ph3, version 2.01: 18 reactions and 5 genes.

1. Hydrolysis of L-alanyl-L-aspartate, EC 3.4.11.23
   L-alanyl-L-aspartate + H2O <=> L-alanine + L-aspartate  (cytosol)
   Genes: (HGAS_RS03315 or HGAS_RS06615) or HGAS_RS08545 or (HGAS_RS07035 or HGAS_RS00525)
   MetaNetX MNXR63966

2. Hydrolysis of L-alanyl-L-glutamine, EC 3.4.11.23
   L-alanyl-L-glutamine + H2O <=> L-alanine + L-glutamine  (cytosol)
   Genes: (HGAS_RS06615 or HGAS_RS03315) or HGAS_RS08545 or (HGAS_RS00525 or HGAS_RS07035)
   MetaNetX MNXR63967

3. Hydrolysis of L-alanyl-L-glutamate, EC 3.4.11.23
   L-alanyl-L-glutamate + H2O <=> L-alanine + L-glutamate  (cytosol)
   Genes: (HGAS_RS06615 or HGAS_RS03315) or HGAS_RS08545 or (HGAS_RS07035 or HGAS_RS00525)
   MetaNetX MNXR46338

4. Hydrolysis of L-alanylglycine, EC 3.4.11.23
   L-alanylglycine + H2O <=> L-alanine + Glycine  (cytosol)
   Genes: (HGAS_RS03315 or HGAS_RS06615) or HGAS_RS08545 or (HGAS_RS07035 or HGAS_RS00525)
   MetaNetX MNXR63968

5. Hydrolysis of L-alanyl-L-histidine, EC 3.4.11.23
   L-alanyl-L-histidine + H2O <=> L-alanine + L-histidine  (cytosol)
   Genes: (HGAS_RS06615 or HGAS_RS03315) or HGAS_RS08545 or (HGAS_RS00525 or HGAS_RS07035)
   MetaNetX MNXR63969

6. Hydrolysis of L-alanyl-L-leucine, EC 3.4.11.23
   L-alanyl-L-leucine + H2O <=> L-alanine + L-leucine  (cytosol)
   Genes: (HGAS_RS03315 or HGAS_RS06615) or HGAS_RS08545 or (HGAS_RS07035 or HGAS_RS00525)
   MetaNetX MNXR14387

7. Hydrolysis of L-alanyl-L-threonine, EC 3.4.11.23
   L-alanyl-L-threonine + H2O <=> L-alanine + L-threonine  (cytosol)
   Genes: (HGAS_RS06615 or HGAS_RS03315) or HGAS_RS08545 or (HGAS_RS07035 or HGAS_RS00525)
   MetaNetX MNXR80879

8. Hydrolysis of L-methionyl-L-alanine, EC 3.4.11.23
   H2O + L-methionyl-L-alanine <=> L-alanine + L-methionine  (cytosol)
   Genes: (HGAS_RS03315 or HGAS_RS06615) or HGAS_RS08545 or (HGAS_RS00525 or HGAS_RS07035)
   MetaNetX MNXR80876

9. Hydrolysis of Glycyl-L-methionine, EC 3.4.11.23
   Glycyl-L-methionine + H2O <=> Glycine + L-methionine  (cytosol)
   Genes: (HGAS_RS03315 or HGAS_RS06615) or HGAS_RS08545 or (HGAS_RS00525 or HGAS_RS07035)
   MetaNetX MNXR63965

10. Hydrolysis of Glycyl-L-asparagine, EC 3.4.11.23
   Glycyl-L-asparagine + H2O <=> L-asparagine + Glycine  (cytosol)
   Genes: (HGAS_RS03315 or HGAS_RS06615) or HGAS_RS08545 or (HGAS_RS07035 or HGAS_RS00525)
   MetaNetX MNXR63971

11. Hydrolysis of Glycyl-L-aspartate, EC 3.4.11.23
   Glycyl-L-aspartate + H2O <=> L-aspartate + Glycine  (cytosol)
   Genes: (HGAS_RS03315 or HGAS_RS06615) or HGAS_RS08545 or (HGAS_RS07035 or HGAS_RS00525)
   MetaNetX MNXR63975

12. Hydrolysis of Glycyl-L-glutamine, EC 3.4.11.23
   Glycyl-L-glutamine + H2O <=> L-glutamine + Glycine  (cytosol)
   Genes: (HGAS_RS03315 or HGAS_RS06615) or HGAS_RS08545 or (HGAS_RS00525 or HGAS_RS07035)
   MetaNetX MNXR63972

13. Hydrolysis of Glycyl-L-glutamate, EC 3.4.11.23
   Glycyl-L-glutamate + H2O <=> L-glutamate + Glycine  (cytosol)
   Genes: (HGAS_RS06615 or HGAS_RS03315) or HGAS_RS08545 or (HGAS_RS07035 or HGAS_RS00525)
   MetaNetX MNXR63973

14. Hydrolysis of Glycylleucine, EC 3.4.11.2
   Glycylleucine + H2O <=> Glycine + L-leucine  (cytosol)
   Genes: (HGAS_RS03315 or HGAS_RS06615) or HGAS_RS08545 or (HGAS_RS00525 or HGAS_RS07035)
   MetaNetX MNXR100349

15. Hydrolysis of Glycylphenylalanine, EC 3.4.11.2
   Glycylphenylalanine + H2O <=> Glycine + L-phenylalanine  (cytosol)
   Genes: (HGAS_RS06615 or HGAS_RS03315) or HGAS_RS08545 or (HGAS_RS00525 or HGAS_RS07035)
   MetaNetX MNXR100357

16. Hydrolysis of Prolylglycine, EC 3.4.13.18
   Glycylproline + H2O <=> Glycine + L-proline  (cytosol)
   Genes: (HGAS_RS06615 or HGAS_RS03315) or HGAS_RS08545 or (HGAS_RS07035 or HGAS_RS00525)
   MetaNetX MNXR100360

17. Hydrolysis of Glycyl-L-tyrosine, EC 3.4.11.23
   Glycyl-L-tyrosine + H2O <=> Glycine + L-tyrosine  (cytosol)
   Genes: (HGAS_RS06615 or HGAS_RS03315) or HGAS_RS08545 or (HGAS_RS07035 or HGAS_RS00525)
   MetaNetX MNXR29607

18. Gly-Cys aminopeptidase
   Gly-Cys + H2O => L-cysteine + Glycine  (cytosol)
   Genes: (HGAS_RS03315 or HGAS_RS06615) or HGAS_RS08545 or (HGAS_RS00525 or HGAS_RS07035)
   MetaNetX MNXR29604

Subsystem: Peptide metabolism